One subsystem of L_lactis_3A (DriesClose/Validation-PaRMMoSaHN), a genome-scale metabolic model of an organism or community that the file does not name: 5 reactions and 2 genes.

reaction | equation | compartment | EC | gene rule | PMID
3-aminopropanal:NAD+ oxidoreductase | 2 H+ + NADH + beta-Alanine <-> H2O + NAD + 3-Aminopropanal | cytosol | 1.2.1.3, 1.1.1.70 | EABAIN_11850 | -
putrescine:2-oxoglutarate aminotransferase | 2-Oxoglutarate + Putrescine -> L-Glutamate + 4-Aminobutanal | cytosol | 2.6.1.82 | EABAIN_04320 | -
5-Aminopentanoate:2-oxoglutarate aminotransferase | 2-Oxoglutarate + 5-Aminopentanoate <-> L-Glutamate + 5-Oxopentanoate | cytosol | 2.6.1.48 | EABAIN_04320 | -
4-aminobutanal:NAD+ 1-oxidoreductase | H2O + NAD + 4-Aminobutanal -> 2 H+ + NADH + GABA | cytosol | 1.2.1.3, 1.1.1.70 | EABAIN_11850 | -
rxn05118 | 4-Aminobutanal <-> H2O + 1-Pyrroline | cytosol | 2.6.1.82 | EABAIN_04320 | -

Subsystem: L-lysine degradation I